Organism: Bos taurus
Category: Metabolic
Propagated by homology from PW038430

Reactions among these elements:
1. Dihydroxyacetone phosphate + NADH => Glycerol 3-phosphate + NAD; catalyst: Glycerol-3-phosphate dehydrogenase [NAD(+)], cytoplasmic (GPD1)
2. Octanoyl-CoA + Glycerol 3-phosphate => Coenzyme A + LysoPA(8:0/0:0); catalyst: Glycerol-3-phosphate acyltransferase (GNPAT)
3. LysoPA(8:0/0:0) + Isododecanoyl-CoA => Coenzyme A + PA(8:0/i-12:0); catalyst: 1-Acyl-sn-glycerol-3-phosphate acyltransferase (AGPAT1)
4. PA(8:0/i-12:0) + Water => DG(8:0/i-12:0/0:0) + Phosphate; catalyst: Phosphatidate phosphatase
5. DG(8:0/i-12:0/0:0) + Heneicosanoyl-CoA => TG(8:0/i-12:0/21:0) + Coenzyme A; catalyst: Diacylglycerol O-acyltransferase

Proteins:
Glycerol-3-phosphate dehydrogenase [NAD(+)], cytoplasmic (GPD1, Q5EA88)

Metabolites:
Coenzyme A; DG(8:0/i-12:0/0:0); Dihydroxyacetone phosphate; Glycerol 3-phosphate; Heneicosanoyl-CoA; Hydrogen Ion; Isododecanoyl-CoA; LysoPA(8:0/0:0); NAD; NADH; Octanoyl-CoA; PA(8:0/i-12:0); Phosphate; TG(8:0/i-12:0/21:0); Water

Summary:
A triglyceride (TG, triacylglycerol, TAG, or triacylglyceride) is an ester derived from glycerol and three fatty acids. Triglycerides are the main constituents of body fat in humans and other animals, as well as vegetable fat. They are also present in the blood to enable the bidirectional transference of adipose fat and blood glucose from the liver, and are a major component of human skin oils. (Wikipedia) De novo biosynthesis of triglycerides is also known as the phosphatidic acid pathway, and it is mainly associated with the liver and adipose tissue. All membrane-localized enzymes are coloured dark green in the image. First, dihydroxyacetone phosphate (or glycerone phosphate) from glycolysis is used by the cytosolic enzyme glycerol-3-phosphate dehydrogenase [NAD(+)] to synthesize sn-glycerol 3-phosphate. Second, the mitochondrial outer membrane enzyme glycerol-3-phosphate acyltransferase esterifies an acyl-group to the sn-1 position of sn-glycerol 3-phosphate to form 1-acyl-sn-glycerol 3-phosphate (lysophosphatidic acid or LPA). The next three steps are localized to the endoplasmic reticulum membrane. The enzyme 1-acyl-sn-glycerol-3-phosphate acyltransferase converts LPA into phosphatidic acid (1,2-diacyl-sn-glycerol 3-phosphate) by esterifying an acyl-group to the sn-2 position of the glycerol backbone. Next, magnesium-dependent phosphatidate phosphatase catalyzes the conversion of phosphatidic acid into diacylglycerol. Last, the enzyme diacylglycerol O-acyltransferase synthesizes triacylglycerol from diacylglycerol and a fatty acyl-CoA.

Pathway: De Novo Triacylglycerol Biosynthesis TG(8:0/i-12:0/21:0) (PW163855)